Model Exported from COBRA Toolbox (jensenlab/BacterAI): Pyrimidine metabolism
Organism: an organism or community that the file does not name
45 reactions and 29 genes.
The model file names no subsystems; reactions are grouped by the subsystem or pathway that their identifiers have in BiGG, VMH, KEGG or MetaCyc, so a group may be only a fragment of its pathway.

1. ATP:CMP phosphotransferase, EC 2.7.4.25
   ATP + CMP + H+ -> ADP + CDP  (cytosol)
   Genes: SMU_696

2. 2'-Deoxycytidine diphosphate:oxidized-thioredoxin 2'-oxidoreductase, EC 1.17.4.1
   CDP + Reduced thioredoxin -> H2O + Oxidized thioredoxin + dCDP  (cytosol)
   Genes: SMU_667 and SMU_668c

3. TRDR, EC 1.8.1.9
   NADPH + H+ + Oxidized thioredoxin -> NADP + Reduced thioredoxin  (cytosol)
   Genes: SMU_463

4. 2'-Deoxyuridine 5'-diphosphate:oxidized-thioredoxin, EC 1.17.4.1
   UDP + Reduced thioredoxin -> H2O + Oxidized thioredoxin + dUDP  (cytosol)
   Genes: SMU_667 and SMU_668c

5. UTP:ammonia ligase(ADP-forming), EC 6.3.4.2
   H2O + ATP + L-Glutamine + UTP -> ADP + Phosphate + L-Glutamate + CTP + 2 H+  (cytosol)
   Genes: SMU_97

6. Carbon-dioxide:L-glutamine amido-ligase (ADP-forming,, EC 6.3.5.5
   H2O + 2 ATP + L-Glutamine + H2CO3 -> 2 ADP + Phosphate + L-Glutamate + 2 H+ + Carbamoylphosphate  (cytosol)
   Genes: SMU_859 and SMU_860

7. Carbamoyl-phosphate:L-aspartate carbamoyltransferase, EC 2.1.3.2
   L-Aspartate + Carbamoylphosphate -> Phosphate + H+ + N-Carbamoyl-L-aspartate  (cytosol)
   Genes: SMU_858

8. (S)-Dihydroorotate amidohydrolase, EC 3.5.2.3
   H+ + N-Carbamoyl-L-aspartate <-> H2O + S-Dihydroorotate  (cytosol)
   Genes: SMU_1214

9. (S)-Dihydroorotate:(acceptor) oxidoreductase, EC 1.3.1.14
   NAD + S-Dihydroorotate -> NADH + H+ + Orotate  (cytosol)
   Genes: SMU_1223 and SMU_1224

10. Orotidine-5'-phosphate:pyrophosphate phosphoribosyltransferase, EC 2.4.2.10
   PRPP + Orotate -> PPi + H+ + Orotidylic acid  (cytosol)
   Genes: SMU_1221

11. Orotidine-5'-phosphate carboxy-lyase, EC 4.1.1.23
   H+ + Orotidylic acid -> CO2 + UMP  (cytosol)
   Genes: SMU_1222

12. ATP:nucleoside-phosphate phosphotransferase, EC 2.7.4.22
   ATP + H+ + UMP -> ADP + UDP  (cytosol)
   Genes: SMU_1625

13. Uridine 5'-monophosphate phosphohydrolase, EC 3.1.3.5
   H2O + UMP -> Phosphate + Uridine  (cytosol)
   Genes: SMU_1213c

14. ATP:uridine 5'-phosphotransferase, EC 2.7.1.48
   ATP + Uridine -> ADP + H+ + UMP  (cytosol)
   Genes: SMU_1386

15. UTP:uridine 5'-phosphotransferase, EC 2.7.1.48
   UTP + Uridine -> UDP + H+ + UMP  (cytosol)
   Genes: SMU_1386

16. GTP:uridine 5'-phosphotransferase, EC 2.7.1.48
   GTP + Uridine -> GDP + H+ + UMP  (cytosol)
   Genes: SMU_1386

17. dATP:uridine 5'-phosphotransferase, EC 2.7.1.48
   dATP + Uridine -> H+ + UMP + dADP  (cytosol)
   Genes: SMU_1386

18. dGTP:uridine 5'-phosphotransferase, EC 2.7.1.48
   dGTP + Uridine -> H+ + UMP + dGDP  (cytosol)
   Genes: SMU_1386

19. dTTP:uridine 5'-phosphotransferase, EC 2.7.1.48
   Uridine + TTP -> H+ + UMP + dTDP  (cytosol)
   Genes: SMU_1386

20. Uridine:orthophosphate ribosyltransferase, EC 2.4.2.2
   Phosphate + Uridine <-> Uracil + Ribose 1-phosphate  (cytosol)
   Genes: SMU_1124

21. UMP:pyrophosphate phosphoribosyltransferase, EC 2.4.2.9
   Uracil + PRPP -> PPi + H+ + UMP  (cytosol)
   Genes: SMU_1673 or SMU_856

22. deoxyuridine:orthophosphate 2-deoxy-D-ribosyltransferase, EC 2.4.2.1, 2.4.2.2
   Phosphate + Deoxyuridine <-> Uracil + deoxyribose-1-phosphate  (cytosol)
   Genes: SMU_1124 or SMU_1227 or SMU_1229 or SMU_2126c

23. Thymidine:orthophosphate deoxyribosyltransferase, EC 2.4.2.2
   Phosphate + Thymidine <-> Thymine + deoxyribose-1-phosphate  (cytosol)
   Genes: SMU_1124

24. Cytidine:orthophosphate alpha-D-ribosyltransferase, EC 2.4.2.2
   Phosphate + Cytidine <-> Cytosine + Ribose 1-phosphate  (cytosol)
   Genes: SMU_1124

25. dCTP:uridine 5'-phosphotransferase, EC 2.7.1.48
   Uridine + dCTP -> H+ + UMP + dCDP  (cytosol)
   Genes: SMU_1386

26. dUTP:uridine 5'-phosphotransferase, EC 2.7.1.48
   Uridine + dUTP -> H+ + UMP + dUDP  (cytosol)
   Genes: SMU_1386

27. (S)-Dihydroorotate:oxygen oxidoreductase, EC 1.3.98.1
   Fumarate + S-Dihydroorotate -> Succinate + Orotate  (cytosol)
   Genes: SMU_595

28. ATP:thymidine 5'-phosphotransferase, EC 2.7.1.21
   ATP + Thymidine -> ADP + H+ + dTMP  (cytosol)
   Genes: SMU_1086

29. ATP:dTMP phosphotransferase, EC 2.7.4.9
   ATP + H+ + dTMP -> ADP + dTDP  (cytosol)
   Genes: SMU_1663

30. dCMP aminohydrolase, EC 3.5.4.12
   H2O + H+ + dCMP -> Ammonium + dUMP  (cytosol)
   Genes: SMU_1849

31. 5,10-Methylenetetrahydrofolate:dUMP C-methyltransferase, EC 2.1.1.45
   5-10-Methylenetetrahydrofolate + dUMP -> dTMP + Dihydrofolate  (cytosol)
   Genes: SMU_944

32. ATP:CMP phosphotransferase, EC 2.7.4.25
   ATP + H+ + dCMP -> ADP + dCDP  (cytosol)
   Genes: SMU_696

33. dUTP nucleotidohydrolase, EC 3.6.1.23
   H2O + dUTP -> PPi + 2 H+ + dUMP  (cytosol)
   Genes: SMU_325

34. Deoxycytidine aminohydrolase, EC 3.5.4.5
   H2O + H+ + Deoxycytidine -> Ammonium + Deoxyuridine  (cytosol)
   Genes: SMU_1122

35. ATP:deoxyuridine 5'-phosphotransferase, EC 2.7.1.21
   ATP + Deoxyuridine -> ADP + H+ + dUMP  (cytosol)
   Genes: SMU_1086

36. Cytidine-5'-monophosphate phosphohydrolase, EC 3.1.3.5
   H2O + CMP -> Phosphate + Cytidine  (cytosol)
   Genes: SMU_1213c

37. ATP:cytidine 5'-phosphotransferase, EC 2.7.1.48
   ATP + Cytidine -> ADP + CMP + H+  (cytosol)
   Genes: SMU_1386

38. UTP:cytidine 5'-phosphotransferase, EC 2.7.1.48
   UTP + Cytidine -> UDP + CMP + H+  (cytosol)
   Genes: SMU_1386

39. GTP:cytidine 5'-phosphotransferase, EC 2.7.1.48
   GTP + Cytidine -> GDP + CMP + H+  (cytosol)
   Genes: SMU_1386

40. dATP:cytidine 5'-phosphotransferase, EC 2.7.1.48
   dATP + Cytidine -> CMP + H+ + dADP  (cytosol)
   Genes: SMU_1386

41. Cytidine aminohydrolase, EC 3.5.4.5
   H2O + H+ + Cytidine -> Ammonium + Uridine  (cytosol)
   Genes: SMU_1122

42. dGTP:cytidine 5'-phosphotransferase, EC 2.7.1.48
   dGTP + Cytidine -> CMP + H+ + dGDP  (cytosol)
   Genes: SMU_1386

43. dTTP:cytidine 5'-phosphotransferase, EC 2.7.1.48
   TTP + Cytidine -> CMP + H+ + dTDP  (cytosol)
   Genes: SMU_1386

44. dCTP:cytidine 5'-phosphotransferase, EC 2.7.1.48
   dCTP + Cytidine -> CMP + H+ + dCDP  (cytosol)
   Genes: SMU_1386

45. dUTP:cytidine 5'-phosphotransferase, EC 2.7.1.48
   dUTP + Cytidine -> CMP + H+ + dUDP  (cytosol)
   Genes: SMU_1386

Genes: SMU_1625, SMU_696, SMU_1386, SMU_97, SMU_859, SMU_860, SMU_1222, SMU_1673, SMU_856, SMU_858, SMU_1086, SMU_1849, SMU_1223, SMU_1224, SMU_1221, SMU_1122, SMU_1214, SMU_1663, SMU_325, SMU_944, SMU_1124, SMU_1227, SMU_1229, SMU_2126c, SMU_463, SMU_667, SMU_668c, SMU_595, SMU_1213c